One subsystem of reconA (resendislab/Modeling_Heterogeneity_Cancer_Metabolism_MICOM), a genome-scale metabolic model of Homo sapiens: 16 reactions and 7 genes.

1. fatty acyl-CoA synthase (n-C8:0CoA), lumped reaction, EC 2.3.1.86
   9 H+ + 6 NADPH(4-) + acetyl-CoA(4-) + 3 malonyl-CoA(5-) → 3 H2O + 6 NADP(3-) + 3 CO2 + 3 coenzyme A(4-) + octanoyl-CoA(4-)  (cytoplasm)
   Genes: FASN [HGNC:3594]
   Evidence: PMID 11756679, 15507492, 2669958

2. RE3242
   H+ + NADPH(4-) + 3-oxo-cis-9-octadecenoyl-CoA ⇌ NADP(3-) + 3(S)-hydroxy-cis-9-octadecenoyl-CoA  (cytoplasm)
   Evidence: PMID 10970790

3. RE3243
   3(S)-hydroxy-cis-9-octadecenoyl-CoA ⇌ H2O + trans,cis-2,9-octadecadienoyl-CoA  (cytoplasm)
   Evidence: PMID 10970790, 11567032, 2114179

4. RE3244
   H+ + NADPH(4-) + trans,cis-2,9-octadecadienoyl-CoA ⇌ NADP(3-) + oleoyl-CoA(4-)  (cytoplasm)
   Evidence: PMID 10970790
   Note: IT - fixed proton

5. fatty acyl-CoA synthase (n-C10:0CoA), EC 2.3.1.86
   3 H+ + 2 NADPH(4-) + malonyl-CoA(5-) + octanoyl-CoA(4-) → H2O + 2 NADP(3-) + CO2 + coenzyme A(4-) + decanoyl-CoA(4-)  (cytoplasm)
   Genes: (ELOVL2 [HGNC:14416] and ELOVL6 [HGNC:15829] and ELOVL5 [HGNC:21308] and FASN [HGNC:3594]) or FASN [HGNC:3594]
   Evidence: PMID 11756679, 15507492, 2669958

6. fatty-acyl-CoA synthase (n-C12:0CoA), EC 2.3.1.86
   3 H+ + 2 NADPH(4-) + malonyl-CoA(5-) + decanoyl-CoA(4-) → H2O + 2 NADP(3-) + CO2 + coenzyme A(4-) + lauroyl-CoA(4-)  (cytoplasm)
   Genes: (ELOVL2 [HGNC:14416] and ELOVL6 [HGNC:15829] and ELOVL5 [HGNC:21308] and FASN [HGNC:3594]) or FASN [HGNC:3594]
   Evidence: PMID 11756679, 15507492

7. fatty-acyl-CoA synthase (n-C14:0CoA), EC 2.3.1.86
   3 H+ + 2 NADPH(4-) + malonyl-CoA(5-) + lauroyl-CoA(4-) → H2O + 2 NADP(3-) + CO2 + coenzyme A(4-) + myristoyl-CoA(4-)  (cytoplasm)
   Genes: (ELOVL2 [HGNC:14416] and ELOVL6 [HGNC:15829] and ELOVL5 [HGNC:21308] and FASN [HGNC:3594]) or FASN [HGNC:3594]
   Evidence: PMID 11756679, 15507492, 2669958

8. fatty-acyl-CoA synthase (n-C16:0CoA), EC 2.3.1.86
   3 H+ + 2 NADPH(4-) + malonyl-CoA(5-) + myristoyl-CoA(4-) → H2O + 2 NADP(3-) + CO2 + coenzyme A(4-) + palmitoyl-CoA(4-)  (cytoplasm)
   Genes: (ELOVL2 [HGNC:14416] and ELOVL6 [HGNC:15829] and ELOVL5 [HGNC:21308] and FASN [HGNC:3594]) or FASN [HGNC:3594]
   Evidence: PMID 11756679, 15507492, 2669958

9. palmitoyl-CoA desaturase (n-C16:0CoA -> n-C16:1CoA), EC 1.14.19.1
   dioxygen + H+ + NADH(2-) + palmitoyl-CoA(4-) → 2 H2O + NAD(1-) + (E)-hexadec-2-enoyl-CoA(4-)  (cytoplasm)
   Genes: SCD [HGNC:10571]
   Evidence: PMID 14967823
   Note: for homo sapiens, noted to actually be NADH-cyt b5, using NADH at present NJ

10. fatty-acyl-CoA synthase (n-C18:0CoA), EC 2.3.1.86
   3 H+ + 2 NADPH(4-) + malonyl-CoA(5-) + palmitoyl-CoA(4-) → H2O + 2 NADP(3-) + CO2 + coenzyme A(4-) + stearoyl-CoA(4-)  (cytoplasm)
   Genes: (ELOVL2 [HGNC:14416] and ELOVL6 [HGNC:15829] and ELOVL5 [HGNC:21308] and FASN [HGNC:3594]) or FASN [HGNC:3594]
   Evidence: PMID 11756679, 15507492, 2669958

11. stearoyl-CoA desaturase (n-C18:0CoA -> n-C18:1CoA), EC 1.14.19.1
   dioxygen + H+ + NADH(2-) + stearoyl-CoA(4-) → 2 H2O + NAD(1-) + oleoyl-CoA(4-)  (cytoplasm)
   Genes: SCD [HGNC:10571]
   Evidence: PMID 14967823
   Note: for homo sapiens, noted to actually be NADH-cyt b5, using NADH at present NJ

12. stearoyl-CoA desaturase (n-C18:0CoA -> n-C18:1CoA), EC 1.14.19.1
   dioxygen + H+ + NADH(2-) + stearoyl-CoA(4-) → 2 H2O + NAD(1-) + (11E)-octadecenoyl-CoA(4-)  (cytoplasm)
   Genes: SCD [HGNC:10571]
   Evidence: PMID 14967823
   Note: for homo sapiens, noted to actually be NADH-cyt b5, using NADH at present NJ

13. fatty acyl-CoA desaturase (n-C18:1CoA -> n-C18:2CoA), EC 1.14.19.1
   dioxygen + H+ + NADH(2-) + (11E)-octadecenoyl-CoA(4-) → 2 H2O + NAD(1-) + linoelaidyl coenzyme A  (cytoplasm)
   Genes: FADS2 [HGNC:3575]
   Note: for homo sapiens, noted to actually be NADH-cyt b5, using NADH at present NJ

14. stearoyl-CoA desaturase (n-C18:0CoA -> n-C18:1CoA), EC 1.14.19.1
   dioxygen + H+ + NADH(2-) + stearoyl-CoA(4-) → 2 H2O + NAD(1-) + trans-2-octadecenoyl-CoA  (cytoplasm)
   Genes: SCD [HGNC:10571]
   Evidence: PMID 14967823
   Note: for homo sapiens, noted to actually be NADH-cyt b5, using NADH at present NJ

15. RE0583
   H+ + NADPH(4-) + trans-2-octadecenoyl-CoA → NADP(3-) + stearoyl-CoA(4-)  (cytoplasm)
   Evidence: PMID 10479480

16. RE3241
   H+ + malonyl-CoA(5-) + palmitoleoyl-CoA(4-) → CO2 + coenzyme A(4-) + 3-oxo-cis-9-octadecenoyl-CoA  (cytoplasm)
   Genes: ELOVL4 [HGNC:14415] or ELOVL2 [HGNC:14416] or ELOVL6 [HGNC:15829] or ELOVL5 [HGNC:21308]
   Evidence: PMID 10970790

Genes: SCD, FADS2, ELOVL2, ELOVL6, ELOVL5, FASN, ELOVL4

Subsystem: Fatty acid synthesis